A KEGG organism pathway
Organism: Curtobacterium sp. YC1 (Prokaryotes > Bacteria > Actinomycetota > Curtobacterium)
The steps and any description are KEGG's general ones. This genome's genes are matched to them by orthology.
Only part of this genome's gene assignments is listed here.

[Reactions]
D-Xylulose <=> D-Xylulose 5-phosphate. ATP + D-Xylulose <=> ADP + D-Xylulose 5-phosphate (R01639, EC 2.7.1.17). Catalysed by xylulokinase: xylB (I8920_03495).
D-Glucose 1-phosphate => UDP-glucose. UTP + D-Glucose 1-phosphate <=> Diphosphate + UDP-glucose (R00289, EC 2.7.7.9). Catalysed by UTP--glucose-1-phosphate uridylyltransferase: galU (I8920_13415).
D-Glucuronate <=> D-Fructuronate (R01482, EC 5.3.1.12). Catalysed by glucuronate isomerase: uxaC (I8920_03590).
D-Galacturonate <=> D-Tagaturonate (R01983, EC 5.3.1.12). Catalysed by glucuronate isomerase: uxaC.
D-Ribulose 5-phosphate <=> D-Xylulose 5-phosphate (R01529, EC 5.1.3.1). Catalysed by ribulose-phosphate 3-epimerase: rpe (I8920_08510).
L-Arabinose <=> L-Ribulose (R01761, EC 5.3.1.4). Catalysed by L-arabinose isomerase: araA (I8920_11860).

Name of this pathway: Pentose and glucuronate interconversions - Curtobacterium sp. YC1
KEGG pathway cuy00040
Class: Metabolism > Carbohydrate metabolism
